AGORA2 Salmonella enterica subsp enterica serovar Agona str 43 E 09: Fatty acid oxidation
Organism: Salmonella enterica subsp enterica serovar Agona str 43 E 09
21 reactions and 19 genes.

- Acetyl-CoA + Butanoyl-CoA ⇌ 3-Oxohexanoyl-CoA + CoA in the cytosol. acetyl-CoA C-acyltransferase (butanoyl-CoA) (r) (EC 2.3.1.16), encoded by (WP_000438781.1 or SA43_RS24185 or WP_001248128.1 or SA43_RS07625) or (SA43_RS24185 or WP_000665980.1 or SA43_RS07625 or SA43_RS10755).
- Acetyl-CoA + Hexanoyl-CoA (n-C6:0CoA) ⇌ 3-Oxooctanoyl-CoA + CoA in the cytosol. acetyl-CoA C-acyltransferase (hexanoyl-CoA) (r) (EC 2.3.1.16), encoded by WP_001248128.1 or WP_000438781.1 or SA43_RS24185 or SA43_RS07625.
- Acetyl-CoA + Octanoyl-CoA (n-C8:0CoA) ⇌ 3-Oxodecanoyl-CoA + CoA in the cytosol. acetyl-CoA C-acyltransferase (octanoyl-CoA) (r) (EC 2.3.1.16), encoded by WP_000438781.1 or WP_001248128.1 or SA43_RS24185 or SA43_RS07625.
- Acetyl-CoA + Decanoyl-CoA (n-C10:0CoA) ⇌ 3-Oxododecanoyl-CoA + CoA in the cytosol. acetyl-CoA C-acyltransferase (decanoyl-CoA) (r) (EC 2.3.1.16), encoded by SA43_RS07625 or SA43_RS24185 or WP_000438781.1 or WP_001248128.1.
- Acetyl-CoA + Dodecanoyl-CoA (n-C12:0CoA) ⇌ 3-Oxotetradecanoyl-CoA + CoA in the cytosol. acetyl-CoA C-acyltransferase (dodecanoyl-CoA) (r) (EC 2.3.1.16), encoded by WP_001248128.1 or WP_000438781.1 or SA43_RS24185 or SA43_RS07625.
- Acetyl-CoA + Tetradecanoyl-CoA (n-C14:0CoA) ⇌ 3-oxopalmitoyl-CoA(4-) + CoA in the cytosol. acetyl-CoA C-acyltransferase (tetradecanoyl-CoA) (r) (EC 2.3.1.16), encoded by SA43_RS07625 or WP_000438781.1 or SA43_RS24185 or WP_001248128.1.
- H2O + O-Acylcarnitine ⇌ R total + L-Carnitine + H+ in the cytosol. O-Acylcarnitine acylhydrolase, encoded by SA43_RS17020 or WP_000815468.1.
- L-Carnitine + crotonobetainyl-CoA ⇌ L-Carnitinyl-CoA + crotonobetaine in the cytosol. crotonobetainyl-CoA: carnitine CoA transferase (EC 2.8.3.21), encoded by SA43_RS11700.
- gamma-butyrobetainyl-CoA + NAD+ ⇌ crotonobetainyl-CoA + H+ + NADH in the cytosol. Butyrobetainyl-CoA conversion to crotonobetainyl-CoA, no gene assigned.
- cis,cis-11,14-eicosadienoyl-CoA + H2O → CoA + Cis,Cis-11,14-Eicosadienoic Acid + H+ in the cytosol. Acylcoa Hydrolase, Cis, Cis-11, 14-Eicosadienoyl Coenzyme A, encoded by WP_000425488.1 or SA43_RS21720.
- (13Z,16Z)-Docosadi-13,16-enoyl-CoA + H2O ⇌ CoA + 13,16-Docosadienoic acid + 2 H+ in the cytosol. (13Z,16Z)-Docosadi-13,16-enoyl-CoA hydrolase, encoded by SA43_RS21720 or WP_000425488.1.
- H2O + Octanoyl-ACP (n-C8:0ACP) → acyl carrier protein + H+ + octanoate (n-C8:0) in the cytosol. fatty-acyl-ACP hydrolase (EC 3.1.2.21), encoded by SA43_RS21720 or WP_000425488.1.
- acyl carrier protein + Acetyl-CoA ⇌ Acetyl-ACP + CoA in the cytosol. Acetyl Coenzyme A Acp Transacylase (EC 2.3.1.38), encoded by SA43_RS21245 and SA43_RS21225.
- Decanoyl-ACP (n-C10:0ACP) + H2O ⇌ acyl carrier protein + caprate + H+ in the cytosol. fatty-acyl-ACP hydrolase, encoded by WP_000425488.1 or SA43_RS21720.
- acyl carrier protein + Malonyl-CoA ⇌ CoA + Malonyl-[acyl-carrier protein] in the cytosol. Malonyl Coenzyme A-Acp Transacylase (EC 2.3.1.85), encoded by SA43_RS21240.
- (S)-3-Hydroxyacyl-CoA + NAD+ ⇌ 3-Oxoacyl-CoA + H+ + NADH in the cytosol. (3S)-3-Hydroxyacyl-CoA:NAD+ oxidoreductase, encoded by SA43_RS24180 or SA43_RS07620.
- clupanodonyl CoA + H2O → clupanodonic acid + CoA + H+ in the cytosol. Palmitoyl Coenzyme A Hydrolase (EC 3.1.2.2), encoded by WP_000425488.1 or SA43_RS21720.
- 11Z,14Z,17Z-Eicosatrienoyl Coenzyme A + H2O → 11,14,17-Eicosatrienoic acid + CoA + H+ in the cytosol. Palmitoyl Coenzyme A Hydrolase (EC 3.1.2.2), encoded by SA43_RS21720 or WP_000425488.1.
- adrenyl coenzyme A + H2O → adrenic acid + CoA + H+ in the cytosol. Palmitoyl Coenzyme A Hydrolase (EC 3.1.2.2), encoded by WP_000425488.1 or SA43_RS21720.
- O2 + Palmitoyl-CoA (n-C16:0CoA) + All-trans-Retinol → Retinyl Palmitate + CoA + H2O in the cytosol. Palmitoyl-CoA:retinol O-acyltransferase, encoded by WP_000086692.1 or SA43_RS07380.
- H2O + leukotriene C4(2-) ⇌ L-glutamate + Leukotriene D4 in the cytosol. (5-Glutamyl)-Peptide:Amino-Acid 5-Glutamyltransferase Arachidonic Acid Metabolism (EC 3.4.19.14), encoded by WP_001113057.1.